Histidine metabolism in Vibrio mimicus VM573
Subsystem of AGORA2 Vibrio mimicus VM573, a genome-scale metabolic model of Vibrio mimicus VM573, version 2.01. It holds 18 reactions and 32 genes.

reaction | equation | compartment | EC | gene rule | PMID
ATPPRT: ATP phosphoribosyltransferase | ATP + 5-Phospho-alpha-D-ribose 1-diphosphate => Diphosphate + 1-(5-Phosphoribosyl)-ATP | cytosol | 2.4.2.17 | WP_001194706.1 or VMD_RS09370 | -
PRATPP: phosphoribosyl-ATP pyrophosphatase | H2O + 1-(5-Phosphoribosyl)-ATP => H+ + Diphosphate + 1-(5-Phosphoribosyl)-AMP | cytosol | 3.6.1.31 | VMD_RS09405 and VMD_RS09405 | -
PRAMPC: phosphoribosyl-AMP cyclohydrolase | H2O + 1-(5-Phosphoribosyl)-AMP => 1-(5-Phosphoribosyl)-5-[(5-phosphoribosylamino)methylideneamino]imidazole-4-carboxamide | cytosol | 3.5.4.19 | VMD_RS09405 and VMD_RS09405 | -
PRMICI: 1-(5-phosphoribosyl)-5-[(5-phosphoribosylamino)methylideneamino)imidazole-4-carboxamide isomerase | 1-(5-Phosphoribosyl)-5-[(5-phosphoribosylamino)methylideneamino]imidazole-4-carboxamide <=> 5-[(5-phospho-1-deoxyribulos-1-ylamino)methylideneamino]-1-(5-phosphoribosyl)imidazole-4-carboxamide | cytosol | 5.3.1.16 | VMD_RS09395 | -
IG3PS: Imidazole-glycerol-3-phosphate synthase | L-glutamine + 5-[(5-phospho-1-deoxyribulos-1-ylamino)methylideneamino]-1-(5-phosphoribosyl)imidazole-4-carboxamide => 5-Amino-1-(5-Phospho-D-ribosyl)imidazole-4-carboxamide + D-erythro-1-(Imidazol-4-yl)glycerol 3-phosphate + L-glutamate + H+ | cytosol | 2.4.2.- | VMD_RS09390 and (WP_000880146.1 or VMD_RS09400) | -
IGPDH: imidazoleglycerol-phosphate dehydratase | D-erythro-1-(Imidazol-4-yl)glycerol 3-phosphate => H2O + 3-(Imidazol-4-yl)-2-oxopropyl phosphate | cytosol | 4.2.1.19 | VMD_RS09385 | -
HSTPTr: Histidinol-phosphate aminotransferase (EC 2.6.1.9) | 2-Oxoglutarate + L-Histidinol phosphate <=> L-glutamate + 3-(Imidazol-4-yl)-2-oxopropyl phosphate | cytosol | 2.6.1.9 | VMD_RS09380 and unknown gene | -
HISTP: histidinol-phosphatase | H2O + L-Histidinol phosphate => L-Histidinol + phosphate | cytosol | 3.1.3.15 | VMD_RS09385 | -
HISTD: histidinol dehydrogenase | H2O + L-Histidinol + 2 NAD+ => 3 H+ + L-histidine + 2 NADH | cytosol | 1.1.1.23 | VMD_RS09375 or WP_001261303.1 | -
HISD: Histidase | L-histidine => Ammonium + Urocanate | cytosol | 4.3.1.3 | VMD_RS04965 or WP_000902900.1 | -
URCN: Urocanase | H2O + Urocanate => 4-Imidazolone-5-propanoate | cytosol | 4.2.1.49 | (WP_000194610.1 or VMD_RS04970) or WP_000745935.1 | -
IZPN: Imidazolonepropionase | 4-Imidazolone-5-propanoate + H2O => N-Formimidoyl-L-glutamate + H+ | cytosol | 3.5.2.7 | (VMD_RS04980 or WP_000995890.1) or WP_005513227.1 | -
FGLU: formimidoylglutamase | N-Formimidoyl-L-glutamate + H2O + H+ => Formamide + L-glutamate | cytosol | 3.5.3.8 | VMD_RS04975 or VMD_RS14425 | -
HISDC: Histidine Decarboxylase | H+ + L-histidine => CO2 + Histamine | cytosol | 4.1.1.22, 4.1.1.28 | VMD_RS15160 or WP_001003602.1 | -
HISTDOX: L-histidinol:NAD+ oxidoreductase | L-Histidinol + NAD+ <=> H+ + L-Histidinal + NADH | cytosol | - | (VMD_RS09375 or WP_001261303.1) or (VMD_RS09375 or WP_001261303.1) | -
HISTLOX: L-histidinal:NAD+ oxidoreductase | H2O + L-Histidinal + NAD+ => 2 H+ + L-histidine + NADH | cytosol | - | (VMD_RS09375 or WP_001261303.1) or (VMD_RS09375 or WP_001261303.1) | -
IMACTD: Imidazole Acetaldeyde Dehydrogenase | H2O + imidazole-4-acetaldehyde + NAD+ => 2 H+ + imidazol-4-ylacetate + NADH | cytosol | 1.2.1.3 | VMD_RS0118850 or WP_000192825.1 or VMD_RS17400 or VMD_RS07635 or VMD_RS02045 or exaC [WP_000638555.1] or WP_000640054.1 | -
NFASPAH: N-Formyl-L-aspartate amidohydrolase | H2O + N-Formyl-L-aspartate <=> L-aspartate + Formate | cytosol | - | WP_000158750.1 or VMD_RS00440 | -

Genes: WP_001194706.1, VMD_RS09370, VMD_RS04975, VMD_RS14425, VMD_RS04965, WP_000902900.1, VMD_RS15160, WP_001003602.1, VMD_RS09375, WP_001261303.1, VMD_RS09385, VMD_RS09380, VMD_RS09390, WP_000880146.1, VMD_RS09400, VMD_RS0118850, WP_000192825.1, VMD_RS17400, VMD_RS07635, VMD_RS02045, exaC, WP_000640054.1, VMD_RS04980, WP_000995890.1, WP_005513227.1, WP_000158750.1, VMD_RS00440, VMD_RS09405, VMD_RS09395, WP_000194610.1, VMD_RS04970, WP_000745935.1